One subsystem of 1655.52 (emmamglass/Bacterial_Pathogens_GENRE_Database), a genome-scale metabolic model of Actinomyces naeslundii: 4 reactions and 5 genes.
The model file names no subsystems; reactions are grouped by the subsystem or pathway that their identifiers have in BiGG, VMH, KEGG or MetaCyc, so a group may be only a fragment of its pathway.
The model names genes by KEGG entries, such as bha:BH2000. These are probably homologs, not this organism's own genes.

- 3-Fumarylpyruvate + H2O → Fumarate + Pyruvate + H+ in the cytosol. 3-Fumarylpyruvate Fumarylhydrolase (EC 3.7.1.-, 3.7.1.20, 3.7.1.5), encoded by bha:BH2000.
- 3,4-Dihydroxymandelaldehyde + NADH + H+ ⇌ 3,4-Dihydroxyphenylethyleneglycol + NAD in the cytosol. 3,4-Dihydroxyphenylglycolaldehyde Reductase (EC 1.1.1.1), encoded by reh:H16_B1699 or blo:BL1090 or ret:RHE_CH00460.
- 5-Carboxy-2-oxohept-3-enedioate + H+ → 2-Hydroxyhepta-2,4-dienedioate + CO2 in the cytosol. 5-Oxopent-3-ene-1,2,5-tricarboxylate carboxy-lyase (EC 4.1.1.68), encoded by tmr:Tmar_1820.
- 2-Oxohept-3-enedioate ⇌ 2-Hydroxyhepta-2,4-dienedioate in the cytosol. rxn02885 (EC 5.3.2.M1, 5.3.3.-), encoded by tmr:Tmar_1820.

Subsystem: Tyrosine metabolism